A KEGG organism pathway
Organism: Paenibacillus kribbensis (Prokaryotes > Bacteria > Bacilli > Paenibacillus)
Derived from the reference map by orthology, which does not show that the pathway is active here.

[Reaction sequence 1]
Step 1: D-Fructose 6-phosphate => D-Glucosamine 6-phosphate. L-Glutamine + D-Fructose 6-phosphate <=> L-Glutamate + D-Glucosamine 6-phosphate (R00768, EC 2.6.1.16). Catalysed by glutamine---fructose-6-phosphate transaminase (isomerizing): B4V02_03195.
Step 2: D-Glucosamine 6-phosphate => alpha-D-Glucosamine 1-phosphate. alpha-D-Glucosamine 1-phosphate <=> D-Glucosamine 6-phosphate (R02060, EC 5.4.2.10). Catalysed by phosphoglucosamine mutase: B4V02_03190.
Step 3: alpha-D-Glucosamine 1-phosphate => N-Acetyl-alpha-D-glucosamine 1-phosphate. Acetyl-CoA + alpha-D-Glucosamine 1-phosphate <=> CoA + N-Acetyl-alpha-D-glucosamine 1-phosphate (R05332, EC 2.3.1.157). Catalysed by bifunctional UDP-N-acetylglucosamine pyrophosphorylase / glucosamine-1-phosphate N-acetyltransferase: B4V02_25050.
Step 4: N-Acetyl-alpha-D-glucosamine 1-phosphate => UDP-N-acetyl-alpha-D-glucosamine. UTP + N-Acetyl-alpha-D-glucosamine 1-phosphate <=> Diphosphate + UDP-N-acetyl-alpha-D-glucosamine (R00416, EC 2.7.7.23). Catalysed by bifunctional UDP-N-acetylglucosamine pyrophosphorylase / glucosamine-1-phosphate N-acetyltransferase: B4V02_25050.
Step 5: UDP-N-acetyl-alpha-D-glucosamine => UDP-N-acetyl-3-(1-carboxyvinyl)-D-glucosamine. Phosphoenolpyruvate + UDP-N-acetyl-alpha-D-glucosamine <=> UDP-N-acetyl-3-(1-carboxyvinyl)-D-glucosamine + Orthophosphate (R00660, EC 2.5.1.7). Catalysed by UDP-N-acetylglucosamine 1-carboxyvinyltransferase: B4V02_02035, B4V02_08745, B4V02_24560.
Step 6: UDP-N-acetyl-3-(1-carboxyvinyl)-D-glucosamine => UDP-N-acetylmuramate. UDP-N-acetylmuramate + NAD+ <=> UDP-N-acetyl-3-(1-carboxyvinyl)-D-glucosamine + NADH + H+ (R03191, EC 1.3.1.98). Catalysed by UDP-N-acetylmuramate dehydrogenase: B4V02_08740. Alternatively: UDP-N-acetylmuramate + NADP+ <=> UDP-N-acetyl-3-(1-carboxyvinyl)-D-glucosamine + NADPH + H+ (R03192, EC 1.3.1.98). Catalysed by UDP-N-acetylmuramate dehydrogenase: B4V02_08740.

[Reaction sequence 2]
Step 1: D-Glucose 1-phosphate => dTDP-glucose. dTTP + D-Glucose 1-phosphate <=> Diphosphate + dTDP-glucose (R02328, EC 2.7.7.24). Catalysed by glucose-1-phosphate thymidylyltransferase: B4V02_02635, B4V02_05155.
Step 2: dTDP-glucose => dTDP-4-oxo-6-deoxy-D-glucose. dTDP-glucose <=> dTDP-4-oxo-6-deoxy-D-glucose + H2O (R06513, EC 4.2.1.46). Catalysed by dTDP-glucose 4,6-dehydratase: B4V02_02645.
Step 3: dTDP-4-oxo-6-deoxy-D-glucose <=> dTDP-4-dehydro-beta-L-rhamnose (R06514, EC 5.1.3.13). Catalysed by dTDP-4-dehydrorhamnose 3,5-epimerase: B4V02_02640.
Step 4: dTDP-4-dehydro-beta-L-rhamnose => dTDP-L-rhamnose. dTDP-L-rhamnose + NADP+ <=> dTDP-4-dehydro-beta-L-rhamnose + NADPH + H+ (R02777, EC 1.1.1.133). Catalysed by dTDP-4-dehydrorhamnose reductase: B4V02_02650, B4V02_05210.

[Reaction sequence 3]
Step 1: alpha-D-Glucose => alpha-D-Glucose 6-phosphate. ATP + alpha-D-Glucose <=> ADP + alpha-D-Glucose 6-phosphate (R01786, EC 2.7.1.2). Catalysed by glucokinase: B4V02_12535, B4V02_23275, B4V02_24355.
Step 2: alpha-D-Glucose 6-phosphate => D-Glucose 1-phosphate. D-Glucose 1-phosphate <=> alpha-D-Glucose 6-phosphate (R00959, EC 5.4.2.2). Catalysed by phosphoglucomutase: B4V02_02080.
Step 3: D-Glucose 1-phosphate => UDP-glucose. UTP + D-Glucose 1-phosphate <=> Diphosphate + UDP-glucose (R00289, EC 2.7.7.9). Catalysed by UTP--glucose-1-phosphate uridylyltransferase: B4V02_02560, B4V02_19300, B4V02_23370.

[Reaction sequence 4]
Step 1: alpha-D-Galactose => alpha-D-Galactose 1-phosphate. ATP + alpha-D-Galactose <=> ADP + alpha-D-Galactose 1-phosphate (R01092, EC 2.7.1.6). Catalysed by galactokinase: B4V02_06640, B4V02_19825.
Step 2: alpha-D-Galactose 1-phosphate => UDP-alpha-D-galactose. UDP-glucose + alpha-D-Galactose 1-phosphate <=> D-Glucose 1-phosphate + UDP-alpha-D-galactose (R00955, EC 2.7.7.12). Catalysed by UDPglucose--hexose-1-phosphate uridylyltransferase: B4V02_06650.

[Reaction sequence 5]
Step 1: GDP-mannose => GDP-4-dehydro-6-deoxy-D-mannose. GDP-mannose <=> GDP-4-dehydro-6-deoxy-D-mannose + H2O (R00888, EC 4.2.1.47). Catalysed by GDPmannose 4,6-dehydratase: B4V02_19195.
Step 2: GDP-4-dehydro-6-deoxy-D-mannose => GDP-L-fucose. GDP-L-fucose + NADP+ <=> GDP-4-dehydro-6-deoxy-D-mannose + NADPH + H+ (R05692, EC 1.1.1.271). Catalysed by GDP-L-fucose synthase: B4V02_19200.

[Reaction sequence 6 (genes listed for only part of it)]
Step 1: D-Fructose 6-phosphate <=> D-Mannose 6-phosphate. D-Mannose 6-phosphate <=> D-Fructose 6-phosphate (R00772, EC 5.3.1.8). Catalysed by mannose-6-phosphate isomerase: B4V02_17885.
Step 2: D-Mannose 6-phosphate => D-Mannose 1-phosphate. Reaction R01818. No gene is listed for this step.
Step 3: D-Mannose 1-phosphate => GDP-mannose. GTP + D-Mannose 1-phosphate <=> Diphosphate + GDP-mannose (R00885, EC 2.7.7.13). Catalysed by mannose-1-phosphate guanylyltransferase: B4V02_05735, B4V02_13655, B4V02_19240.
Step 4: GDP-mannose => GDP-4-dehydro-6-deoxy-D-mannose. Reaction R00888 (B4V02_19195), as in step 1 of reaction sequence 5.
Step 5: GDP-4-dehydro-6-deoxy-D-mannose => GDP-4-amino-4,6-dideoxy-alpha-D-mannose. Reaction R10460. No gene is listed for this step.

[Further reactions]
UDP-N-acetyl-alpha-D-glucosamine => UDP-2-acetamido-2,6-dideoxy-beta-L-arabino-hexos-4-ulose. UDP-N-acetyl-alpha-D-glucosamine <=> UDP-2-acetamido-2,6-dideoxy-beta-L-arabino-hexos-4-ulose + H2O (R09697, EC 4.2.1.115). Catalysed by UDP-N-acetylglucosamine 4,6-dehydratase: B4V02_05205.
UDP-2,4-bis(acetamido)-2,4,6-trideoxy-beta-L-altropyranose => 2,4-Bis(acetamido)-2,4,6-trideoxy-beta-L-altropyranose. UDP-2,4-bis(acetamido)-2,4,6-trideoxy-beta-L-altropyranose + H2O <=> 2,4-Bis(acetamido)-2,4,6-trideoxy-beta-L-altropyranose + UDP (R09834, EC 3.6.1.57). Catalysed by UDP-2,4-diacetamido-2,4,6-trideoxy-beta-L-altropyranose hydrolase: B4V02_02295.
dTDP-3,4-dioxo-2,6-dideoxy-D-glucose => dTDP-4-oxo-2,6-dideoxy-D-glucose. dTDP-3,4-dioxo-2,6-dideoxy-D-glucose + NADPH + H+ <=> dTDP-4-oxo-2,6-dideoxy-D-glucose + NADP+ (R05526, EC 1.1.1.384). Catalysed by dTDP-3,4-didehydro-2,6-dideoxy-alpha-D-glucose 3-reductase: B4V02_05395.
UDP-glucose => UDP-glucuronate. UDP-glucose + H2O + 2 NAD+ <=> UDP-glucuronate + 2 NADH + 2 H+ (R00286, EC 1.1.1.22). Catalysed by UDPglucose 6-dehydrogenase: B4V02_19165, B4V02_19245.
UDP-N-acetyl-alpha-D-glucosamine <=> UDP-N-acetyl-D-mannosamine (R00420, EC 5.1.3.14). Catalysed by UDP-N-acetylglucosamine 2-epimerase (non-hydrolysing): B4V02_01970, B4V02_05200.
UDP-glucose <=> UDP-alpha-D-galactose (R00291, EC 5.1.3.2). Catalysed by UDP-glucose 4-epimerase: B4V02_02305, B4V02_05250, B4V02_06645.
D-Glucose 1-phosphate => ADP-glucose. ATP + D-Glucose 1-phosphate <=> Diphosphate + ADP-glucose (R00948, EC 2.7.7.27). Catalysed by glucose-1-phosphate adenylyltransferase: B4V02_11595, B4V02_14525, B4V02_14530.
alpha-D-Glucose 6-phosphate <=> D-Fructose 6-phosphate (R13199, EC 5.3.1.9). Catalysed by glucose-6-phosphate isomerase: B4V02_18505.
D-Fructose => D-Fructose 6-phosphate. ATP + D-Fructose <=> ADP + D-Fructose 6-phosphate (R00760, EC 2.7.1.4). Catalysed by fructokinase: B4V02_17645.

Name of this pathway: Biosynthesis of nucleotide sugars - Paenibacillus kribbensis
KEGG pathway pkb01250
Class: Pathway map

[Modules complete in this genome]
UDP-Glc biosynthesis, Glc => UDP-Glc (M00549)
UDP-Gal biosynthesis, Gal => UDP-Gal (M00554)
dTDP-L-Rha biosynthesis, Glc-1P => dTDP-L-Rha (M00793)
UDP-GlcNAc biosynthesis, prokaryotes, Fru-6P => UDP-GlcNAc (M00909)
UDP-MurNAc biosynthesis, Fru-6P => UDP-MurNAc (M00995)
GDP-L-Fuc biosynthesis, GDP-Man => GDP-L-Fuc (M01016)
